Pichia pastoris (DTUBiobuilder-2021/Pheast): Tyrosine metabolism
Organism: Komagataella pastoris
5 reactions and 2 genes.

1. 4-Hydroxyphenylpyruvate:oxygen oxidoreductase (r102)
   Oxygen_O2 + 3-(4-Hydroxyphenyl)pyruvate_C9H8O4 → CO2_CO2 + Homogentisate_C8H8O4  (cytosol)
   Genes: PAS_chr4_0335

2. Homogentisate:oxygen 1,2-oxidoreductase (decyclizing) (r103)
   Oxygen_O2 + Homogentisate_C8H8O4 ⇌ 4-Maleylacetoacetate_C8H8O6  (cytosol)

3. 4-Maleylacetoacetate cis-trans-isomerase (r977)
   4-Maleylacetoacetate_C8H8O6 ⇌ 4-Fumarylacetoacetate_C8H8O6  (cytosol)

4. 4-fumarylacetoacetate fumarylhydrolase (r845)
   H2O_H2O + 4-Fumarylacetoacetate_C8H8O6 → Fumarate_C4H4O4 + Acetoacetate_C4H6O3  (cytosol)
   Genes: PAS_chr1-1_0164

5. 4-hydroxyphenylacetate,NADH:oxygen oxidoreductase (r118)
   NADH_C21H29N7O14P2 + H+_H + Oxygen_O2 + 4-Hydroxyphenylacetate_C8H8O3 → H2O_H2O + NAD+_C21H28N7O14P2 + Homogentisate_C8H8O4  (cytosol)